One subsystem of KBase model GCF_000021725.1, a genome-scale metabolic model of Nautilia profundicola AmH: 10 reactions and 9 genes.
The model file names no subsystems; reactions are grouped by the subsystem or pathway that their identifiers have in BiGG, VMH, KEGG or MetaCyc, so a group may be only a fragment of its pathway.

- Phosphate + N-Ribosylnicotinamide <=> H+ + Nicotinamide + Ribose 1-phosphate in the cytosol. N-Ribosylnicotinamide:orthophosphate ribosyltransferase (EC 2.4.2.1), encoded by NAMH_RS02280.
- Phosphate + Nicotinate D-ribonucleoside <=> H+ + Niacin + Ribose 1-phosphate in the cytosol. Nicotinate D-ribonucleoside:orthophosphate ribosyltransferase (EC 2.4.2.1), encoded by NAMH_RS02280.
- PRPP + Niacin => PPi + Nicotinate ribonucleotide in the cytosol. Nicotinate D-ribonucleotide:diphosphate phosphoribosyltransferase (EC 2.4.2.11), no gene assigned.
- ATP + Nicotinate ribonucleotide <=> PPi + Deamido-NAD in the cytosol. ATP:nicotinamide-nucleotide adenylyltransferase (EC 2.7.7.1, 2.7.7.18), encoded by NAMH_RS02285 and NAMH_RS02290.
- H2O + ATP + L-Glutamine + Deamido-NAD => NAD + PPi + AMP + L-Glutamate + 2 H+ in the cytosol. Deamido-NAD+:L-glutamine amido-ligase (AMP-forming) (EC 6.3.5.1), encoded by NAMH_RS01645.
- ATP + NH3 + Deamido-NAD => NAD + PPi + AMP + 2 H+ in the cytosol. deamido-NAD+:ammonia ligase (AMP-forming) (EC 6.3.1.5, 6.3.5.1), encoded by NAMH_RS03060 and NAMH_RS01645.
- ATP + NAD <=> NADP + ADP + H+ in the cytosol. ATP:NAD+ 2'-phosphotransferase (EC 2.7.1.23), encoded by NAMH_RS05125.
- O2 + L-Aspartate => H2O2 + H+ + Iminoaspartate in the cytosol. L-aspartate:oxygen oxidoreductase (EC 1.4.3.16), encoded by NAMH_RS04865.
- Glycerone-phosphate + Iminoaspartate => 2 H2O + Phosphate + Quinolinate in the cytosol. glycerone phosphate:iminosuccinate alkyltransferase (cyclizing) (EC 2.5.1.72), encoded by NAMH_RS00995.
- H+ + PRPP + Quinolinate => CO2 + PPi + Nicotinate ribonucleotide in the cytosol. Nicotinate-nucleotide:pyrophosphate phosphoribosyltransferase (carboxylating) (EC 2.4.2.19), encoded by NAMH_RS00990.

Subsystem: Nicotinate and nicotinamide metabolism